One subsystem of AGORA2 Escherichia coli P0305260 2, a genome-scale metabolic model of Escherichia coli P0305260 2, version 2.01: 16 reactions and 9 genes.

- Glyceraldehyde 3-phosphate + proton + Pyruvate → Carbon dioxide + 1-deoxy-D-xylulose 5-phosphate in the cytosol. 1-deoxy-D-xylulose 5-phosphate synthase (EC 4.1.3.37), encoded by 1125645.3.601.peg. MetaNetX MNXR55306.
- 1-deoxy-D-xylulose 5-phosphate + proton + Nicotinamide adenine dinucleotide phosphate - reduced ⇌ 2-C-methyl-D-erythritol 4-phosphate + Nicotinamide adenine dinucleotide phosphate in the cytosol. 1-deoxy-D-xylulose reductoisomerase, reversible (EC 1.1.1.267), encoded by ECP03052602_RS01340. MetaNetX MNXR1818.
- 2-C-methyl-D-erythritol 4-phosphate + CTP + proton → 4-(cytidine 5-diphospho)-2-C-methyl-D-erythritol + Diphosphate in the cytosol. 2-C-methyl-D-erythritol 4-phosphate cytidylyltransferase (EC 2.7.7.60), encoded by ECP03052602_RS15620. MetaNetX MNXR69431.
- 4-(cytidine 5-diphospho)-2-C-methyl-D-erythritol + ATP → 2-phospho-4-(cytidine 5-diphospho)-2-C-methyl-D-erythritol + ADP + proton in the cytosol. 4-(cytidine 5-diphospho)-2-C-methyl-D-erythritol kinase (EC 2.7.1.148), encoded by ECP03052602_RS07245. MetaNetX MNXR1102.
- 2-phospho-4-(cytidine 5-diphospho)-2-C-methyl-D-erythritol → 2-C-methyl-D-erythritol 2,4-cyclodiphosphate + CMP in the cytosol. 2-C-methyl-D-erythritol 2,4-cyclodiphosphate synthase (EC 4.6.1.12), encoded by ECP03052602_RS15615. MetaNetX MNXR3474.
- 2-C-methyl-D-erythritol 2,4-cyclodiphosphate + Nicotinamide adenine dinucleotide - reduced → 1-hydroxy-2-methyl-2-(E)-butenyl 4-diphosphate + Water + Nicotinamide adenine dinucleotide in the cytosol. 2C-methyl-D-erythritol 2,4 cyclodiphosphate dehydratase (EC 1.17.7.1), encoded by ECP03052602_RS14405. MetaNetX MNXR55700.
- 1-hydroxy-2-methyl-2-(E)-butenyl 4-diphosphate + proton + Nicotinamide adenine dinucleotide - reduced → Dimethylallyl diphosphate + Water + Nicotinamide adenine dinucleotide in the cytosol. 1-hydroxy-2-methyl-2-(E)-butenyl 4-diphosphate reductase (dmpp) (EC 1.17.1.2), encoded by ECP03052602_RS00595. MetaNetX MNXR68731.
- 1-hydroxy-2-methyl-2-(E)-butenyl 4-diphosphate + proton + Nicotinamide adenine dinucleotide phosphate - reduced ⇌ Dimethylallyl diphosphate + Water + Nicotinamide adenine dinucleotide phosphate in the cytosol. 4-hydroxy-3-methylbut-2-enyl diphosphate reductase (NADP), reversible (EC 1.17.1.2), encoded by ECP03052602_RS00595. MetaNetX MNXR71767.
- 1-hydroxy-2-methyl-2-(E)-butenyl 4-diphosphate + proton + Nicotinamide adenine dinucleotide - reduced → Water + Isopentenyl diphosphate + Nicotinamide adenine dinucleotide in the cytosol. 1-hydroxy-2-methyl-2-(E)-butenyl 4-diphosphate reductase (ipdp) (EC 1.17.1.2), encoded by ECP03052602_RS00595. MetaNetX MNXR55660.
- 2-trans,6-trans,10-trans-geranylgeranyl diphosphate(3-) + Isopentenyl diphosphate → all-trans-Pentaprenyl diphosphate + Diphosphate in the cytosol. geranylgeranyltranstransferase (EC 2.5.1.81), encoded by ECP03052602_RS18020. MetaNetX MNXR71442.
- Isopentenyl diphosphate + all-trans-Pentaprenyl diphosphate → all-trans-Hexaprenyl diphosphate + Diphosphate in the cytosol. trans-pentaprenyltranstransferase (EC 2.5.1.90), encoded by ECP03052602_RS18020. MetaNetX MNXR74519.
- all-trans-Hexaprenyl diphosphate + Isopentenyl diphosphate → all-trans-Heptaprenyl diphosphate + Diphosphate in the cytosol. trans-hexaprenyltranstransferase (EC 2.5.1.30), encoded by ECP03052602_RS18020. MetaNetX MNXR69238.
- all-trans-Heptaprenyl diphosphate + Isopentenyl diphosphate → all-trans-Octaprenyl diphosphate + Diphosphate in the cytosol. all-trans-Heptaprenyltransferase (EC 2.5.1.90), encoded by ECP03052602_RS18020. MetaNetX MNXR74518.
- Farnesyl diphosphate + 4 Isopentenyl diphosphate → all-trans-Heptaprenyl diphosphate + 4 Diphosphate in the cytosol. prenyl transferase (EC 2.5.1.30), no gene assigned.
- 1-hydroxy-2-methyl-2-(E)-butenyl 4-diphosphate + proton + Nicotinamide adenine dinucleotide phosphate - reduced → Water + Isopentenyl diphosphate + Nicotinamide adenine dinucleotide phosphate in the cytosol. isopentenyl-diphosphateNAD(P)+ oxidoreductase (EC 1.17.1.2), encoded by ECP03052602_RS00595. MetaNetX MNXR57060.
- 4-hydroxybenzoate + all-trans-Nonaprenyl diphosphate; solanesyl diphosphate ⇌ Nonaprenyl-4-hydroxybenzoate + Diphosphate in the cytosol. solanesyl-diphosphate:4-hydroxybenzoate nonaprenyltransferase, encoded by ECP03052602_RS22580.

Subsystem: Terpenoid backbone biosynthesis